A KEGG organism pathway
Organism: Endosymbiont of Euscepes postfasciatus (Prokaryotes > Bacteria > other Gammaproteobacteria > unclassified Gammaproteobacteria)
Derived from the reference map by orthology, which does not show that the pathway is active here.
Only part of this genome's gene assignments is listed here.

Reaction sequence 1 (genes listed for only part of it):
Step 1: Phosphoenolpyruvate + D-Erythrose 4-phosphate <=> 2-Dehydro-3-deoxy-D-arabino-heptonate 7-phosphate. Phosphoenolpyruvate + D-Erythrose 4-phosphate + H2O <=> 2-Dehydro-3-deoxy-D-arabino-heptonate 7-phosphate + Orthophosphate (R01826, EC 2.5.1.54). Catalysed by 3-deoxy-7-phosphoheptulonate synthase: aroF (NAREPO1_01320).
Step 2: 2-Dehydro-3-deoxy-D-arabino-heptonate 7-phosphate <=> 3-Dehydroquinate. 2-Dehydro-3-deoxy-D-arabino-heptonate 7-phosphate <=> 3-Dehydroquinate + Orthophosphate (R03083, EC 4.2.3.4). Catalysed by 3-dehydroquinate synthase: aroB (NAREPO1_01360).
Step 3: 3-Dehydroquinate <=> 3-Dehydroshikimate. 3-Dehydroquinate <=> 3-Dehydroshikimate + H2O (R03084, EC 4.2.1.10). Catalysed by 3-dehydroquinate dehydratase II: aroQ (NAREPO1_02050).
Step 4: 3-Dehydroshikimate <=> Shikimate. Reaction R02413.
Step 5: Shikimate <=> Shikimate 3-phosphate. ATP + Shikimate <=> ADP + Shikimate 3-phosphate (R02412, EC 2.7.1.71). Catalysed by shikimate kinase: aroK (NAREPO1_01350).
Step 6: Shikimate 3-phosphate <=> 5-O-(1-Carboxyvinyl)-3-phosphoshikimate. Phosphoenolpyruvate + Shikimate 3-phosphate <=> Orthophosphate + 5-O-(1-Carboxyvinyl)-3-phosphoshikimate (R03460, EC 2.5.1.19). Catalysed by 3-phosphoshikimate 1-carboxyvinyltransferase: aroA (NAREPO1_00060).
Step 7: 5-O-(1-Carboxyvinyl)-3-phosphoshikimate <=> Chorismate. 5-O-(1-Carboxyvinyl)-3-phosphoshikimate <=> Chorismate + Orthophosphate (R01714, EC 4.2.3.5). Catalysed by chorismate synthase: aroC (NAREPO1_00760).

Further reactions:
* L-Glutamate <=> L-Glutamyl-tRNA(Glu). tRNA(Glu) + L-Glutamate + ATP <=> L-Glutamyl-tRNA(Glu) + Diphosphate + AMP (R05578, EC 6.1.1.17). Catalysed by glutamyl-tRNA synthetase: gltX (NAREPO1_01030).
* Glycine <=> L-Serine. 5,10-Methylenetetrahydrofolate + Glycine + H2O <=> Tetrahydrofolate + L-Serine (R00945, EC 2.1.2.1). Catalysed by glycine hydroxymethyltransferase: glyA (NAREPO1_00840).
* Anthraniloyl-CoA <=> 2-Methylquinolin-4-ol. Anthraniloyl-CoA + 2 Malonyl-CoA <=> 2-Methylquinolin-4-ol + 3 CO2 + 3 CoA (R12049, EC 2.3.1.-). Catalysed by acyl carrier protein: acpP (NAREPO1_01170).
* Chorismate <=> Prephenate (R01715, EC 5.4.99.5). Catalysed by chorismate mutase / prephenate dehydrogenase: tyrA (NAREPO1_01330).
* trans,trans-Farnesyl diphosphate <=> di-trans,poly-cis-Undecaprenyl diphosphate. trans,trans-Farnesyl diphosphate + 8 Isopentenyl diphosphate <=> di-trans,poly-cis-Undecaprenyl diphosphate + 8 Diphosphate (R06447, EC 2.5.1.31). Catalysed by undecaprenyl diphosphate synthase: uppS (NAREPO1_02210).
* Dimethylallyl diphosphate <=> tRNA containing 6-isopentenyladenosine. Dimethylallyl diphosphate + tRNA adenine <=> Diphosphate + tRNA containing 6-isopentenyladenosine (R01122, EC 2.5.1.75). Catalysed by tRNA dimethylallyltransferase: miaA (NAREPO1_00570).
* 3-Phospho-D-glycerate <=> 3-Phospho-D-glyceroyl phosphate. ATP + 3-Phospho-D-glycerate <=> ADP + 3-Phospho-D-glyceroyl phosphate (R01512, EC 2.7.2.3). Catalysed by phosphoglycerate kinase: pgk (NAREPO1_01240).
* Phosphatidylserine <=> Phosphatidylethanolamine. Phosphatidylserine <=> Phosphatidylethanolamine + CO2 (R02055, EC 4.1.1.65). Catalysed by phosphatidylserine decarboxylase: psd (NAREPO1_00550).
* D-Ribose 5-phosphate <=> D-Ribulose 5-phosphate (R01056, EC 5.3.1.6). Catalysed by ribose 5-phosphate isomerase A: rpiA (NAREPO1_01230).
* Prephenate <=> 3-(4-Hydroxyphenyl)pyruvate. Prephenate + NAD+ <=> 3-(4-Hydroxyphenyl)pyruvate + CO2 + NADH + H+ (R01728, EC 1.3.1.12). Catalysed by chorismate mutase / prephenate dehydrogenase: tyrA.

Name of this pathway: Biosynthesis of secondary metabolites - Endosymbiont of Euscepes postfasciatus
KEGG pathway eeu01110
Class: Pathway map
